AGORA2 Escherichia coli P0305260 10: Exchange/demand reaction
Organism: Escherichia coli P0305260 10
578 reactions and 101 genes.

1. Demand for ATP, Cytosolic (DM_atp_c_)
   ATP + H2O → ADP + H+ + phosphate  (cytosol)

2. DNA replication (dreplication)
   → DNA replication  (cytosol)
   Genes: unknown genes and ECP030526010_RS21225 and ECP030526010_RS16465 and ECP030526010_RS12210 and ECP030526010_RS16730 and ECP030526010_RS00870 and ECP030526010_RS20045 and unknown genes and ECP030526010_RS13275 and ECP030526010_RS16520 and ECP030526010_RS06735 and ECP030526010_RS20050 and ECP030526010_RS21870 and unknown genes and ECP030526010_RS03540 and unknown gene and ECP030526010_RS05875 and ECP030526010_RS20600 and ECP030526010_RS20035 and ECP030526010_RS02795

3. Protein biosynthesis (pbiosynthesis)
   → Protein biosynthesis  (cytosol)
   Genes: ECP030526010_RS17855 and ECP030526010_RS14625 and ECP030526010_RS08820 and ECP030526010_RS08830 and unknown gene and ECP030526010_RS03095 and ECP030526010_RS05825 and ECP030526010_RS09685 and ECP030526010_RS17945 and (ECP030526010_RS21230 or ECP030526010_RS01965) and (ECP030526010_RS22345 or ECP030526010_RS15510) and ECP030526010_RS09635 and ECP030526010_RS17930 and ECP030526010_RS18310 and ECP030526010_RS17325 and unknown gene and ECP030526010_RS11600 and ECP030526010_RS08800 and ECP030526010_RS04680 and ECP030526010_RS17920 and ECP030526010_RS21435 and ECP030526010_RS18090 and ECP030526010_RS22715 and ECP030526010_RS17905 and ECP030526010_RS08805 and ECP030526010_RS17865 and ECP030526010_RS00890 and ECP030526010_RS17810 and ECP030526010_RS22725 and ECP030526010_RS17940 and ECP030526010_RS17540 and ECP030526010_RS17895 and ECP030526010_RS17925 and unknown gene and ECP030526010_RS19615 and ECP030526010_RS00060 and ECP030526010_RS17975 and ECP030526010_RS19185 and ECP030526010_RS17885 and ECP030526010_RS21430 and ECP030526010_RS22730 and ECP030526010_RS19190 and ECP030526010_RS23020 and ECP030526010_RS17955 and ECP030526010_RS17915 and ECP030526010_RS17330 and ECP030526010_RS00045 and unknown gene and ECP030526010_RS03550 and ECP030526010_RS17950 and ECP030526010_RS17980 and ECP030526010_RS00795 and ECP030526010_RS13795 and ECP030526010_RS17910 and ECP030526010_RS17900 and ECP030526010_RS04490 and ECP030526010_RS17965 and ECP030526010_RS14325 and (ECP030526010_RS17870 or ECP030526010_RS01960) and ECP030526010_RS17880 and ECP030526010_RS08400 and ECP030526010_RS13205 and ECP030526010_RS17970 and ECP030526010_RS17960 and ECP030526010_RS20055 and ECP030526010_RS19620 and ECP030526010_RS17845 and ECP030526010_RS17935 and ECP030526010_RS17860 and ECP030526010_RS21425 and ECP030526010_RS17535 and ECP030526010_RS08815 and ECP030526010_RS18085 and ECP030526010_RS17890 and ECP030526010_RS17225 and ECP030526010_RS14340 and ECP030526010_RS16725

4. RNA transcription (rtranscription)
   → RNA transcription  (cytosol)
   Genes: ECP030526010_RS17245 and unknown gene and ECP030526010_RS12845 and unknown gene and ECP030526010_RS14330 and ECP030526010_RS20060 and ECP030526010_RS16680 and unknown gene and ECP030526010_RS17850 and ECP030526010_RS21445 and unknown gene and ECP030526010_RS21440 and ECP030526010_RS14075

Boundary reactions, cytosol, leaves the system: 4-Hydroxy-benzyl alcohol; 5-deoxyribose; 5-Methylthio-D-ribose; S-Adenosyl-4-methylthio-2-oxobutanoate; glycolaldehyde; Hydroquinone; Sodium; Biotin; 5-Deoxyadenosine; glycine betaine; KDO(2)-lipid IV(A) with laurate; [ThiS protein].

Boundary reactions, cytosol, both ways: 4,5-dihydroxy-2,3-pentanedione; Produced biomass; Peptidoglycan polymer (n-1 subunits); 5,6-Dimethylbenzimidazole; Sulfur; Thiocarboxy-[ThiS protein].

Boundary reactions, extracellular space, both ways: 1,5-Diaminopentane; 1-hydroxy S-ibuprofen; 1-hydroxy S-ibuprofen-glucuronide; 1-OH-midazolam-glucuronide; 1-OH-midazolam; 2-Dehydro-3-deoxy-D-gluconate; 2-Demethylmenaquinone 8; 2-hydroxy-atorvastatin-acid / ortho-hydroxy-atorvastatin acid; 2-hydroxy-atorvastatin-acyl-glucuronide; 2-hydroxy-atorvastatin-lactone / ortho-hydroxy-atorvastatin lactone; 2-hydroxy-atorvastatin-lactone-glucuronide; 2-hydroxy-S-ibuprofen; 2-hydroxy S-ibuprofen-glucuronide; 2-Hydroxyphenylacetate; 2-Oxobutanoate; 2-Hydroxycarbamazepine; 2-Hydroxy Carbamazepine Glucuronide; 2-Hydroxymetronidazole; 2-Hydroxymetronidazole Glucuronide; L-dopa; 3-hydroxy S-ibuprofen; 3-hydroxy S-ibuprofen-glucuronide; 3-methoxy-acetaminophen; 3-Hydroxycarbamazepine; 3-Hydroxy Carbamazepine Glucuronide; 3-Hydroxydesloratadine; 3-Hydroxydesloratadine Glucuronide; 3-Hydroxy N-Desethylamiodarone (3-Hydroxy_MDEA) (M8); 3-Hydroxy N-Desethylamiodarone Glucuronide (3-Hydroxy_MDEA_Glc) (M15); 3-Hydroxymorphinan; 3-Hydroxymorphinan O-Glucuronide; 4-Aminobutanoate; 4-Aminobenzoate; 4-Dehydroxytempol; 4-Dehydroxytempol 1-O-Glucuronide; 4-OH-midazolam-glucuronide; 4-Hydroxydiclofenac; 4-Hydroxydiclofenac Glucuronide; 4-Hydroxybenzyl Ketoprofen; 4-Hydroxybenzyl Ketoprofen Glucuronide; 4-Hydroxy Levamisole (M1); 4-Hydroxy Levamisole Glucuronide; 4-Hydroxymethamphetamine; 4-Hydroxymethamphetamine Glucuronide; 4-Hydroxypropanolol; 4-Hydroxypropranolol Glucuronide; 4-Hydroxytriazolam; 4-Hydroxy Triazolam Glucuronide; 4-Hydroxyvoriconazole; 4-Hydroxyvoriconazole Glucuronide; 4-OH-midazolam; 5-Aminosalicylic Acid (Mesalamine); 5-Fluorouracil; 5-Methyltetrahydrofolate; 5-Hydroxy-Sulfapyridine; 5-Hydroxy-Sulfapyridine-O-Glucuronide; 5-hydroxy-fluvastatin; 5-hydroxy-fluvastatin-glucuronide; 6-beta-OH-gliclazide; 6-beta-OH-gliclazide-glucuronide; 6-hydroxy-fluvastatin; 6-hydroxy-fluvastatin-glucuronide; 7-Aminoclonazepam; 7-beta-OH-gliclazide; 7-beta-OH-gliclazide-glucuronide; 7-Dehydrochenodeoxycholate; 3alpha,12alpha-Dihydroxy-7-oxo-5beta-cholanate; 7-hydroxy-Efavirenz; 7-hydroxy-Efavirenz Glucuronide; 8,14-Dihydroxyefavirenz; 8,14-Dihydroxyefavirenz Glucuronide; 8-hydroxy-Efavirenz; 8-hydroxy-Efavirenz Glucuronide; chenodeoxycholate; L-cysteate(1-); N-Hydroxylated Phenacetin; N-Hydroxylated Phenacetin Glucuronide; R-6-Hydroxywarfarin; R-6-Hydroxywarfarin Glucuronate; R-7-Hydroxywarfarin; R-7-Hydroxy Warfarin Glucuronate; R-8-Hydroxywarfarin; R-8-Hydroxywarfarin Glucuronate; S-4-Hydroxywarfarin; S-4-Hydroxywarfarin Glucuronate; S-6-Hydroxywarfarin; S-6-Hydroxywarfarin Glucuronate; Acetate; N-Acetyl-5-Aminosalicylic Acid; Acetyl 4-Aminobenzoylglycine; Acetyl 4-Aminobenzoylglycine Glucuronide; Acetoacetate; Acetaldehyde; N-acetyl-D-glucosamine; N-Acetylisoniazid; acetaminophen/ paracetamol; Acetaminophen Glucuronide; Acetaminophen glucuronide; Adenine; Adenosine; Adenosylcobalamin; 2-Oxoglutarate; D-alanine; L-alanine; L-alanyl-L-aspartate; L-alanyl-L-glutamine; L-alanyl-L-glutamate; L-alanylglycine; L-alanyl-L-histidine; L-alanyl-L-leucine; L-alanyl-L-threonine; Allantoin; 4-Hydroxyalprazolam; 4-Hydroxyalprazolam Glucuronide; Alpha-Hydroxyalprazolam; Alpha-Hydroxyalprazolam Glucuronide; Desmethylalfentanil (AM14); Desmethylalfentanil Glucuronide (AM14 Glucuronide); AM1c (cyclosporine); AM1c-glucuronide (cyclosporine); N-(4-Hydroxyphenyl)Propanamide (AM5); N-(4-Hydroxyphenyl)Propanamide Glucuronide (AM5 Glucuronide); Desmethylnoralfentanil (AM6); Desmethylnoralfentanil Glucuronide (AM6 Glucuronide); Amiodarone; Carboxylamiodarone (M12); Carboxylamiodarone Glucuronide (M19); Amiodarone Glucuronide (M16); 4-Aminobenzoylglycine; 4-Aminobenzoylglycine Glucuronide; Oxidation Product Of M3 M6; Amantadine M6 Glucuronide; 7-Amino Nitrozepam; L-arabinose; Arbutin; L-arginine; L-asparagine; arsenite; arsenate; L-aspartate; atorvastatin-acid; atorvastatin-acyl-glucuronide / G2; atorvastatin-ether-glucuronide -G1; atorvastatin-lactone; atorvastatin-lactone-ether-glucuronide / G3; (Bis-(P-Hydroxyphenyl)-Pyridyl-2-Methane; Bis-(P-Hydroxy-Phenyl)-Pyridyl-2-Methane Glucuronide; BILR 355; BILR M10; BILR M12.

Boundary reactions, extracellular space, both ways: BILR M14; BILR M15; BILR M16; BILR M7; Bosentan; Bosentan Glucuronide; Biotin; Butyrate; butanesulfonate; benzoate; Benzoic Acid Glucuronide; Benzamide; calcium(2+); S-carboxy ibuprofen; S-carboxy ibuprofen glucuronide; Cob(I)alamin; Cob(II)alamin; Carbamazepine; Carbamazepine Glucuronide; Cadmium; CD6168; CD6168 Glucuronide; L-cysteinylglycine; Chloramphenicol; Chloramphenicol 3-Glucuronide; Choline; Cholate; Citrate; Chloride; Celecoxib; Carboxycelecoxib; Carboxycelecoxib Glucuronide; Celecoxib Glucuronide; Clopidogrel Carboxylic Acid; Clopidogrel Acyl-Beta-D-Glucuronide; Carbon dioxide; Co2+; L-Carnitine; cerivastatin-M1; cerivastatin-M23; cytosine; crotonobetaine; Cu2+; cerivastatin-M1-glucuronide; cerivastatin-M23-glucuronide; Cyanate; Cytidine; Clonazepam; Deaminated Amiodarone (M5); Deaminated Amiodarone Glucuronide (M14); 2-deoxyadenosine; Diclofenac; Diclofenac Acyl Glucuronide; Deoxycytidine; Di-N-Desethylamiodarone (DDEA); Di-N-Desethylamiodarone Glucuronide Conjugate (DDEA_Glc); Desmethylastemizole; Desmethylastemozole Glucuronide; Gemcitabine; 2,2-Difluorodeoxyuridine; Deoxyguanosine; 5,6-Dihydro-5-fluorouracil; 2,3-dihydroxicinnamic acid; 3-(2,3-Dihydroxyphenyl)propanoate; Digoxin; Digoxin 16-Glucuronide; Deoxyinosine; Deleobuvir; Deleobuvir Glucuronide; Dimethylamine; Dimethyl sulfide; Dimethyl sulfoxide; 5-O-Desmethyl Donepezil; 6-O-Desmethyldonepezil; Donepezil Metabolite M11; Donepezil Metabolite M12; Donepezil Metabolite M13; Donepezil Metabolite M14; Donepezil Metabolite M9; Etravarine Dihydroxylated (M4, M5, M6); Etravarine Dihydroxylated Glucuronide; Dihydroxyvoriconazole; Dihydroxyvoriconazole Glucuronide; Dopamine; 2-deoxy-D-ribose; Deoxyuridine; Dextrorphan; Dextrorphan O-Glucuronide; Efavirenz; Efavirenz Glucuronide; Eltrombopag; Eltrombopag Glucuronide (M2); Eltrombopag M3 (Glucuronide Conjugate); Eltrombopag M4 (Glucuronide Conjugate); Estradiol c; 17beta-estradiol 3-glucosiduronic acid; Estriol c; 16-Glucuronide-estriol; Estrone cytosol; estrone 3-glucosiduronic acid; Ethanolamine; ethanesulfonate; Ethanol; Ezetimibe; Ezetimibe Glucuronide; formaldehyde; 5-Fluorocytosine; Fe2+; Fe3+; Ferrichrome; Folate; Formate; D-Fructose; D-Fructuronate; L-Fucose 1-phosphate; Fumarate; fluvastatin; fluvstatin-glucuronide; des-isopropyl-dihydro-fluvastatin-tetranor; des-isopropyl-dihydro-fluvastatin-tetranor-glucuronide; D-Glucose 6-phosphate; D-Galactose; D-Galactarate; D-Galactonate; galactitol; D-Galacturonate; D-Glucosamine; gamma-butyrobetaine; glucuronide-conjugate of 3-methoxy-acetaminophen; D-glucose; D-gluconate; D-glucarate(2-); D-glucuronate; L-glutamine; Galantamine; Galantamine Glucuronide; L-glutamate; Glycine; Glycyl-L-asparagine; Glycyl-L-aspartate; glycine betaine; Glycerol; Glycerol 3-phosphate; glycolate; Gly-Cys; Glycyl-L-glutamine; Glycyl-L-glutamate; Glycylleucine; Glycyl-L-methionine; Glycylphenylalanine.

Boundary reactions, extracellular space, both ways: Glycylproline; Glycyl-L-tyrosine; Gemfibrozil; Gemfibrozil 1-O-Beta-Glucuronide; Gemfibrozil M1 (4-Ring Hydroxylated Metabolite); Gemfibrozil M2 (Benzyl Alcohol Metabolite); Gemfibrozil M3 (Benzoic Acid Metabolite); M3 Glucuronide; M2 Glucuronide; M1 Glucuronide; Guanosine; glucuronide-thiomethyl-acetaminophen conjugate; proton; Hydrogen; Water; Hexadecanoate (n-C16:0); hexanesulfonate; Hg2+; L-histidine; Hesperetin; Hesperetin 3,7-Diglucuronide; Hesperetin 3-O-Glucuronide (Aglycone Of Hesperidin); Hesperetin 3-O-Sulfate; Hesperetin 3-O-Glucuronide 7-Sulfate; Hesperetin 7-O-Glucuronide (Aglycone Of Hesperidin); Hesperetin 7-O-Sulfate; Hesperetin 7-O-Glucuronide 3-Sulfate; Hypoxanthine; ibuprofen-S; ibuprofen acyl glucuronide; L-Idonate; L-isoleucine; Indomethacin; Indomethacin Glucuronide; indole-3-acetate; Indole; Inosine; Indinavir; Indanyl Glucuronide M1; Isethionic acid; Isoniazid; Isosorbide 5-Mononitrate; Isosorbide 5-Mononitrate 2-Beta-D-Glucuronide; potassium; Ketoprofen (2-(3-Benzoylphenyl)Propionic Acid); Ketoprofen Glucuronide; D-lactate; L-lactate; Lactulose; Lactose; L-leucine; Losartan-E3174/ losartan-M6; Losartan; Losartan-N1-glucuronide; Losartan-M4 (glucuronide derivative); Losartan-N2-glucuronide / Losartan-M7; L-lysine; L-malate; Maltose; Maltohexaose; maltotriose; D-Mannose; D-Mannose 6-phosphate; mannotriose (beta-1,4); Midazolam; Midazolam Glucuronide; Midazolam-Glucuronide; Melibiose; methanol; D-Methionine; L-methionine; L-methionyl-L-alanine; L-methionine-R-sulfoxide; L-Methionine Sulfoxide; magnesium; Misonidazole; Misonidazole Glucuronide; Mn2+; D-Mannitol; 3-(n-Morpholino)Propanesulfonic Acid; Menaquinone 7; Menaquinone 8; Morphine; Morphine 3-Glucuronide; Morphine 6-Glucuronide; methanesulfonate; Metronidazole; Metronidazole Beta-D-Glucuronide; Sodium; Nicotinate; Nicotinamide; Nitrosochloramphenicol; Ammonium; NMN; Nitrite; Nitrate; Nisoldipine (M5); Nisoldipine (M5) Glucuronide; Norverapamil; Norverapamil Glucuronide; Nitrazepam, Benzalin, Neozepam; O2; octadecanoate (n-C18:0); O-Desmethylepigalantamine; O-Desmethylepigalantamine Glucuronide; O-Desmethylgalantamine; O-Desmethylgalantamine Glucuronide; Etravarine Monohydroxylated (M1, M2, M3); Etravarine Monohydroxylated Glucuronide (M7); P-Hydroxyphenobarbital; Phenobarbital O-Glucuronide; Ornithine; phenylacetate; Lead; p-Cresol; L-phenylalanine; Protoheme; p-hydroxyphenylpropionic acid; 3-(3-Hydroxyphenyl)Propionate Glucuronide; Phenacetin Glucuronide; hydrogenphosphate; Pimelate; (R)-Pantothenate; Propionate; Diphosphate; Phenylpropanoate; L-proline; Probenecid; Probenecid Acyl Beta-D-Glucuronide; Prontosil; Prontosil Glucuronide; Propranolol; Propranolol Glucuronide; Paroxetine Mi; Paroxetine Mii; Paroxetine Mii Glucuronide; Paroxetine Mi Glucuronide; Putrescine; pitavastatin; pitavastatin-glucuronide; pravastatin; pravastatin glucuronide; Pyridoxamine; Pyridoxal; Pyridoxine; Ubiquinone-8; R406; Lactam N-Glucuronide Of R406; R529; Glucuronide R529.

Boundary reactions, extracellular space, both ways: R788 (Fostamatinib); Regorafenib; regorafenib-N-ß-glucuronide; Repaglinide; Repaglinide Acyl-Beta-D-Glucuronide; D-ribose; Riboflavin; L-Rhamnose; SKF 104557 (N-Despropyl Ropinirole); SKF 104557 Carbamyl Glucuronide; SKF 96990; SKF 96990 Glucuronide; Hydroxy Ropinirole; SKF 89124 Glucuronide; rosuvastatin; rosuvastatin-glucuronide; Salicin; Sb-611855 (Intermediate Of M3); Sb_Y (Intermediate Of M4); D-glucitol; SCH 488128; SCH 57871; SCH 57871 Glucuronide; selenate; selenite; D-serine; L-serine; Nw 1689 (N-Dealkylated Safinamide); Nw 1689 Acyl Glucuronide; Sulfathiazole; Sulfathiazole Glucuronide; Siroheme; simvastatin-acyl-glucuronide; 2-Sulfamoylacetylphenol; 2-Sulfamoylacetylphenol Glucuronide; simvastatin dihydroxy acid form; SN-38; SN38 glucuronide; sulfate; Spermidine; Sulfinpyrazone; Sulfinpyrazone Glucuronide; Sulfinpyrazone Sulfone; Sulfinpyrazone Sulfone Glucuronide; Sitagliptin; Sitagliptin M3 (Ether Glucuronide Conjugate Of A Hydroxylated Derivative); Sitagliptin M4 (N-Carbomyl Glucuronide Conjugate); Stachyose; Succinate; Sucrose; sulfoacetate; D-Tagaturonate; N-(2-Methyl-3-Chlorophenyl)-Anthranilic Acid; Taurine; Troglitazone; Troglitazone Glucuronide; 5,6,7,8-Tetrahydrofolate; Thiamin; L-threonine; thiomethyl-sulphoxide-conjugate-acetaminophen; Thymidine; Tolfenamic Acid; Tolfenamic Acid 1A; Tolfenamic Acid 1B; Tolfenamic Acid 1X; Tolfenamic Acid 2; Tolfenamic Acid 2A; Tolfenamic Acid 3; Tolfenamic Acid 4; N-(2-Hydroxymethyl-3-Chlorophenyl)-Anthranilic Acid; N-(2-Hydroxymethyl-3-Chloro-4-Hydroxyphenyl)-Anthranilic Acid; N-(2-Formyl-3-Chlorophenyl) Anthranilic Acid; N-(2-Methyl-3- Chloro-4-Hydroxyphenyl)-Anthranilic Acid; Tolfenamic Acid M4A; N-(2-Methyl-3-Chloro-5-Hydroxyphenyl)-Anthranilic Acid; Tolfenamic Acid M5A; Tolfenamic Acid M5B; N-(2-Carboxy-3-Chlorophenyl)-Anthranilic Acid; N-(2-Methyl-3-Chloro-4-Metoxyphenyl)-Anthranilic Acid; Telmisartan; Telmisartan Glucuronide; trimethylamine; thiomethyl-conjugate-acetaminophen; Trimethylamine N-oxide; Tolcapone; Tolcapone N-Acetyl Amino Metabolite; Tolcapone N-Acetyl Amino Glucuronide; Tolcapone Amine Derivative; Tolcapone Amine Glucuronide; Tolcapone 3-Beta-D-Glucuronide; Tempol 1-O-Glucuronide And 4-O-Glucoside; Tempol 4-O-Glucoside; Tempol 4-O-Glucuronide; Tempol Hydroxylamine; Trehalose; L-tryptophan; thiomethyl-sulphoxide-acetaminophen-glucuronide; thiosulfate(2-); tetradecanoate (n-C14:0); L-tyrosine; uracil; Uridine; L-valine; Xanthine; aldehydo-D-xylose; Zinc.